# Cysteine and methionine metabolism - Methylobacterium sp. NMS14P
KEGG pathway mens00270
Organism: Methylobacterium sp. NMS14P (Prokaryotes > Bacteria > Alphaproteobacteria > Methylobacterium)
Projected from a reference pathway through KEGG orthologs, so not all of it need apply to this organism.
Only part of this genome's gene assignments is listed here.
Class: Metabolism > Amino acid metabolism

Methionine degradation (module M00035, partly present)
1. L-Methionine => S-Adenosyl-L-methionine. Orthophosphate + Diphosphate + S-Adenosyl-L-methionine <=> ATP + L-Methionine + H2O (R00177, EC 2.5.1.6). Catalysed by S-adenosylmethionine synthetase: metK (LOK46_24630).
2. S-Adenosyl-L-methionine => S-Adenosyl-L-homocysteine. Reaction R04858.
3. S-Adenosyl-L-homocysteine => L-Homocysteine. S-Adenosyl-L-homocysteine + H2O <=> Adenosine + L-Homocysteine (R00192, EC 3.13.2.1). Catalysed by adenosylhomocysteinase: ahcY (LOK46_03950).
4. L-Serine + L-Homocysteine => L-Cystathionine. Reaction R01290.

Further reactions
  5'-Methylthioadenosine => S-Methyl-5-thio-D-ribose 1-phosphate. 5'-Methylthioadenosine + Orthophosphate <=> Adenine + S-Methyl-5-thio-D-ribose 1-phosphate (R01402, EC 2.4.2.28). Catalysed by purine-nucleoside/S-methyl-5'-thioadenosine phosphorylase / adenosine deaminase: pgeF (LOK46_28315).
  S-Methyl-5-thio-D-ribose 1-phosphate <=> S-Methyl-5-thio-D-ribulose 1-phosphate (R04420, EC 5.3.1.23). Catalysed by methylthioribose-1-phosphate isomerase: mtnA (LOK46_22435).
  4-Methylthio-2-oxobutanoic acid => L-Methionine. 4-Methylthio-2-oxobutanoic acid + L-Glutamate <=> L-Methionine + 2-Oxoglutarate (R07396, EC 2.6.1.57). Catalysed by aromatic-amino-acid transaminase: LOK46_18090.
  L-Cystathionine => L-Homocysteine. L-Cystathionine + H2O <=> L-Homocysteine + Ammonia + Pyruvate (R01286, EC 4.4.1.13). Catalysed by cysteine-S-conjugate beta-lyase: metC (LOK46_11710).
  L-Homocysteine => L-Methionine. 5-Methyltetrahydrofolate + L-Homocysteine <=> Tetrahydrofolate + L-Methionine (R00946, EC 2.1.1.13). Catalysed by 5-methyltetrahydrofolate--homocysteine methyltransferase: metH (LOK46_11490).
  O-Acetyl-L-serine + Hydrogen sulfide => L-Cysteine. O-Acetyl-L-serine + Hydrogen sulfide <=> L-Cysteine + Acetate (R00897, EC 2.5.1.47). Catalysed by cysteine synthase: LOK46_30515.
  L-Cysteine <=> Pyruvate. L-Cysteine + H2O <=> Hydrogen sulfide + Pyruvate + Ammonia (R00782, EC 4.4.1.13). Catalysed by cysteine-S-conjugate beta-lyase: metC.
  Mercaptopyruvate => Pyruvate. Mercaptopyruvate + Thioredoxin <=> Hydrogen sulfide + Pyruvate + Thioredoxin disulfide (R03105, EC 2.8.1.2). Catalysed by thiosulfate/3-mercaptopyruvate sulfurtransferase: sseA (LOK46_20080).
  L-Cystine => Thiocysteine. L-Cystine + H2O <=> Pyruvate + Ammonia + Thiocysteine (R02408, EC 4.4.1.13). Catalysed by cysteine-S-conjugate beta-lyase: metC.
  3-Phosphonooxypyruvate <=> 3-Phospho-D-glycerate. 3-Phospho-D-glycerate + NAD+ <=> 3-Phosphonooxypyruvate + NADH + H+ (R01513, EC 1.1.1.95). Catalysed by D-3-phosphoglycerate dehydrogenase / 2-oxoglutarate reductase: serA (LOK46_07405), LOK46_23615.
  O-Phospho-L-serine => L-Cysteine. O-Phospho-L-serine + Hydrogen sulfide <=> L-Cysteine + Orthophosphate (R07274, EC 2.5.1.47). Catalysed by cysteine synthase: LOK46_30515.
  (S)-3-Sulfolactate <=> 3-Sulfopyruvate. (S)-3-Sulfolactate + NAD+ <=> 3-Sulfopyruvate + NADH + H+ (R05693, EC 1.1.1.310). Catalysed by (S)-sulfolactate dehydrogenase: LOK46_22665.
  (2R)-3-Sulfolactate <=> 3-Sulfopyruvate. (2R)-3-Sulfolactate + NAD+ <=> 3-Sulfopyruvate + NADH + H+ (R07136, EC 1.1.1.37). Catalysed by malate dehydrogenase: mdh (LOK46_04860).

Modules complete in this genome
  Cysteine biosynthesis, serine => cysteine (M00021)
